AGORA2 Escherichia coli KTE161, a genome-scale metabolic model of Escherichia coli KTE161: subsystems with one or two reactions

1. 2-Isopentenyl-diphosphate:ATP delta2-isopentenyltransferase
   ATP + Dimethylallyl diphosphate + H+ <=> Isopentenyladenosine-5-triphosphate + Diphosphate  (cytosol)
   Genes: A31G_RS19765 or WP_000764731.1
2. 2-Isopentenyl-diphosphate:ADP delta2-isopentenyltransferase
   ADP + Dimethylallyl diphosphate + H+ <=> Isopnetenyladenosine-5-diphosphate + Diphosphate  (cytosol)
   Genes: WP_000764731.1 or A31G_RS19765
Subsystem: Zeatin biosynthesis

1. (3S)-3-Hydroxyacyl-CoA:NAD+ oxidoreductase
   (Hydroxymethylphenyl)succinyl-CoA + NAD+ <=> Benzoylsuccinyl-CoA + H+ + NADH  (cytosol)
   Genes: A31G_RS01130 or A31G_RS16265
2. 4-Carboxymethyl-4-methylbut-2-en-1,4-olide methylmutase
   4-Methylmuconolactone <=> 3-Methylmuconolactone  (cytosol)
   Genes: WP_001295318.1
Subsystem: Toluene degradation

1. 3-Hydroxypropionyl-CoA hydro-lyase
   3-hydroxypropanoyl-CoA(4-) <=> H2O + acryloyl-CoA(4-)  (cytosol)
   Genes: (A31G_RS16265 or A31G_RS01130) or (A31G_RS03710 or WP_001069467.1)
Subsystem: Carbon fixation pathways in prokaryotes

1. 2-Aminobut-2-enoate aminohydrolase (spontaneous)
   2-Aminobut-2-enoate + H2O <=> 2-Oxobutanoate + Ammonium  (cytosol)
   Genes: A31G_RS03385
Subsystem: Glycine, serine and threonine metabolism

1. Acyl-CoA:1-O-alk-1-enyl-glycero-3-phosphocholine 2-O-acyltransferase
   Acyl coenzyme A + 1-Alkenylglycerophosphocholine <=> Choline plasmalogen + CoA + H+  (cytosol)
   Genes: WP_001213802.1
Subsystem: Ether lipid metabolism

1. biuret amidohydrolase
   Biuret + H2O <=> Allophanate + Ammonium  (cytosol)
   Genes: A31G_RS19260 or WP_000114984.1
2. Biuret amidohydrolase
   Biuret + H2O + H+ <=> CO2 + Ammonium + Urea  (cytosol)
   Genes: WP_000114984.1 or A31G_RS19260
Subsystem: Atrazine degradation

1. Benzamide diffusion extracellular to periplasm
   Benzamide [extracellular space] <=> Benzamide [periplasm]
Subsystem: Transport, extracellular

1. (3S)-citryl-CoA oxaloacetate-lyase (acetyl-CoA-forming)
   (3S)-Citryl-CoA <=> Acetyl-CoA + H+ + Oxaloacetate  (cytosol)
   Genes: A31G_RS07430
Subsystem: C5-branched dibasic acid metabolism

1. Cytochrome c peroxidase, EC 1.11.1.5
   2 Ferrocytochrome C + Hydrogen peroxide + 2 H+ => 2 Ferricytochrome c + 2 H2O  (cytosol)
   Genes: WP_000784827.1
2. Inorganic Diphosphatase, EC 3.6.1.1
   H2O + Diphosphate => H+ + 2 phosphate  (cytosol)
   Genes: A31G_RS14360 or WP_000055072.1
Subsystem: Oxidative phosphorylation

1. 3alpha,7alpha,24-trihydroxy-5beta-cholestanoyl-CoA oxidoreductase (NAD)
   25(S)-trihydroxycoprostanoyl-CoA + NAD+ <=> 3a,7a-Dihydroxy-5b-24-oxocholestanoyl-CoA + H+ + NADH  (cytosol)
   Genes: A31G_RS16265 or A31G_RS01130
2. 11-Deoxycorticosterone ketol-isomerase
   11-deoxycorticosterone <=> 20-Hydroxy-3-oxopregn-4-en-21-al  (cytosol)
   Genes: WP_000724153.1 or A31G_RS21910
Subsystem: Steroid metabolism

1. isochorismatase, EC 3.3.2.1
   H2O + Isochorismate => 2,3-Dihydro-2,3-dihydroxybenzoate + Pyruvate  (cytosol)
   Genes: A31G_RS10000 or WP_000891621.1
2. 2,3-dihydro-2,3-dihydroxybenzoate dehydrogenase, EC 1.3.1.28
   2,3-Dihydro-2,3-dihydroxybenzoate + NAD+ <=> 2,3-Dihydroxybenzoate + H+ + NADH  (cytosol)
   Genes: A31G_RS09995
Subsystem: Biosynthesis of siderophore group nonribosomal peptides

1. 2,3-Dimethylmalate pyruvate-lyase
   2,3-Dimethylmalate <=> Propionate + Pyruvate  (cytosol)
   Genes: WP_000639996.1
Subsystem: Nicotine degradation

1. (Gibberellin-9),2-oxoglutarate:oxygen oxidoreductase (3beta-hydroxylating)
   2-Oxoglutarate + Gibberellin A9 + O2 <=> CO2 + Gibberellin A4 + Succinate  (cytosol)
   Genes: WP_000004027.1
2. (Gibberellin-20),2-oxoglutarate:oxygen oxidoreductase (3beta-hydroxylating)
   2-Oxoglutarate + Gibberellin 20 + O2 => CO2 + Gibberellin 1 + Succinate  (cytosol)
   Genes: WP_000004027.1
Subsystem: Diterpenoid biosynthesis

1. B-galactosidase (Lactulose)
   H2O + Lactulose => D-Fructose + D-Galactose  (cytosol)
   Genes: 1182733.3.2555_12.peg or 1182733.3.485_12.peg
Subsystem: Heparan sulfate degradation

1. glutamyl-tRNA reductase, EC 1.2.1.70
   L-Glutamyl-tRNA(Glu) + H+ + NADPH => L-Glutamate 1-semialdehyde + NADP+ + tRNA (Glu)  (cytosol)
   Genes: WP_001299679.1 or A31G_RS06970
2. Glutamyl-tRNA synthetase, EC 6.1.1.17
   ATP + L-glutamate + tRNA (Glu) => AMP + L-Glutamyl-tRNA(Glu) + Diphosphate  (cytosol)
   Genes: A31G_RS00920
Subsystem: tRNA Charging

1. Beta-Galactosidase, EC 3.2.1.23
   gibberellin A1(1-) + H2O => GA2 + D-Galactose  (cytosol)
   Genes: A31G_RS11230
Subsystem: Glycosphingolipid metabolism

1. Glutathione Peroxidase, EC 1.11.1.9
   5(S)-HPETE(1-) + 2 Reduced glutathione => 5(S)-HETE + Oxidized glutathione + H2O  (cytosol)
   Genes: WP_001154168.1 or A31G_RS04405
Subsystem: Arachidonic acid metabolism

1. Propanoyl Coenzyme A C-Acyltransferase cytosolic
   3a,7a-Dihydroxy-5b-24-oxocholestanoyl-CoA + CoA => chenodeoxycholoyl coenzyme a + Propanoyl-CoA  (cytosol)
   Genes: WP_001335915.1 or A31G_RS11240
2. Alcohol Dehydrogenase Bile Acid Biosynthesis
   NAD+ + 5beta-cholestane-3alpha,7alpha,26-triol <=> H+ + NADH + 3alpha,7alpha-dihydroxy-5beta-cholestan-26-al  (cytosol)
   Genes: WP_000741518.1 or WP_001058802.1 or A31G_RS26020 or A31G_RS05580 or A31G_RS14165 or WP_000061766.1 or A31G_RS06820 or A31G_RS17755
Subsystem: Bile acid synthesis

1. 3-Sulfoalanine Carboxy-Lyase, EC 4.1.1.15, 4.1.1.29
   L-cysteate(1-) + H+ => CO2 + Taurine  (cytosol)
   Genes: WP_000978651.1 or WP_001295380.1
2. L-arginine:taurine amidinotransferase
   L-arginine + Taurine <=> Ornithine + Taurocyamine  (cytosol)
   Genes: A31G_RS15785 or A31G_RS13260 or A31G_RS08920 or A31G_RS00650
Subsystem: Taurine and hypotaurine metabolism

1. [Protein]-L-serine epimerase
   Protein serine <=> [Protein]-D-serine  (cytosol)
   Genes: A31G_RS15685 or WP_000201820.1
2. ATP:protein-L-histidine N(pi)-phosphotransferase
   ATP + Protein histidine => ADP + H+ + Protein N-pros-phosphohistidine  (cytosol)
   Genes: WP_000095707.1 or A31G_RS01350 or A31G_RS20895
Subsystem: Histone phosphorylation

1. cis-2-Methyl-5-isopropylhexa-2,5-dienal dehydrogenase
   cis-2-Methyl-5-isopropylhexa-2,5-dienal + H2O + NAD+ <=> cis-2-Methyl-5-isopropylhexa-2,5-dienoic acid + 2 H+ + NADH  (cytosol)
   Genes: A31G_RS18535 or WP_000799956.1
2. trans-2-Methyl-5-isopropylhexa-2,5-dienal dehydrogenase
   H2O + NAD+ + trans-2-Methyl-5-isopropylhexa-2,5-dienal <=> 2 H+ + NADH + trans-2-Methyl-5-isopropylhexa-2,5-dienoic acid  (cytosol)
   Genes: A31G_RS18535 or WP_000799956.1
Subsystem: Limonene and pinene degradation

1. Spore photoproduct lyase (EC 4.1.99.-)
   2-Methylnaphthalene + Fumarate => Naphthyl-2-methyl-succinic acid  (cytosol)
   Genes: WP_001076997.1
2. Acetyl-CoA:acetoacetyl-CoA transferase, alpha subunit (EC 2.8.3.8), EC 2.8.3.-
   Naphthyl-2-methyl-succinic acid + Succinyl-CoA <=> Naphthyl-2-methyl-succinyl-CoA + Succinate  (cytosol)
   Genes: (A31G_RS01735 or A31G_RS04485) and (A31G_RS04485 or A31G_RS01730)
Subsystem: Naphthalene degradation

1. Ornithine racemase
   Ornithine <=> D-ornithinium(1+)  (cytosol)
   Genes: A31G_RS16265 or A31G_RS01130
Subsystem: D-Arginine and D-ornithine metabolism

1. (Z)-phenylacetaldehyde-oxime hydro-lyase
   (Z)-Phenylacetaldehyde oxime <=> Benzyl cyanide + H2O  (cytosol)
   Genes: A31G_RS15255 or A31G_RS07075
Subsystem: Cyanoamino acid metabolism

1. (R)-Pantetheine Amidohydrolase, EC 3.5.1.92
   H2O + pantetheine => cysteaminium + (R)-Pantothenate  (cytosol)
   Genes: WP_000368506.1 or A31G_RS04250
2. ATP:Pantothenate 4-Phosphotransferase, EC 2.7.1.33
   N-[(R)-pantothenoyl]-L-cysteinate + ATP <=> N-((R)-4-Phosphopantothenoyl)-L-cysteine + ADP + H+  (cytosol)
   Genes: A31G_RS15655
Subsystem: CoA catabolism

1. RE1944, EC 2.3.1.65
   ATP + Lipoate <=> lipoyl-AMP(1-) + Diphosphate  (cytosol)
   Genes: A31G_RS13380 or A31G_RS13375
Subsystem: Lipoate metabolism

1. (R)-reticuline:NADP+ oxidoreductase
   1,2-Dehydroreticulinium + NADPH <=> NADP+ + (R)-Reticuline  (cytosol)
   Genes: WP_001573427.1
2. S-Adenosyl-L-methionine:unsaturated-phospholipid methyltransferase
   S-Adenosyl-L-methionine + Phospholipid olefinic fatty acid <=> S-Adenosyl-L-homocysteine + H+ + Phospholipid methylene fatty acid  (cytosol)
   Genes: A31G_RS16320
Subsystem: Isoquinoline alkaloid biosynthesis

1. Sedoheptulose 1,7-bisphosphate 1-phosphohydrolase
   H2O + Sedoheptulose 1,7-bisphosphate => phosphate + Sedoheptulose 7-phosphate  (cytosol)
   Genes: A31G_RS02700
Subsystem: Carbon fixation in photosynthetic organisms

1. Se-Adenosylselenohomocysteine Hydrolase, EC 3.3.1.1
   H2O + Se-Adenosylselenohomocysteine => Adenosine + Selenohomocysteine  (cytosol)
   Genes: WP_000891621.1
2. Selenophosphate Synthase, EC 2.7.9.3
   ATP + H2O + Selenide => AMP + phosphate + Selenophosphate  (cytosol)
   Genes: A31G_RS04150 or (WP_000371928.1 or WP_001301291.1)
Subsystem: Selenoamino acid metabolism